Alternate Carbon Metabolism in Nosocomiicoccus massiliensis NP2
Subsystem of EMBL GEMs Nosocomiicoccus massiliensis NP2, a genome-scale metabolic model of Nosocomiicoccus massiliensis NP2. It holds 41 reactions and 22 genes.
The model file names no subsystems; reactions are grouped by the subsystem or pathway that their identifiers have in BiGG, VMH, KEGG or MetaCyc, so a group may be only a fragment of its pathway.

1. Alcohol dehydrogenase (methanol), EC 1.1.1.244
   Methanol + NAD+ <=> Formaldehyde + H+ + NADH  (cytosol)
   Genes: WP_052327235.1

2. Aldehyde dehydrogenase (butanal, NAD)
   Butanal + H2O + NAD+ => Butyrate (n-C4:0) + 2 H+ + NADH  (cytosol)
   Genes: WP_040928445.1

3. Butyraldehyde:ferredoxin oxidoreductase
   Butanal + H2O + Ferredoxin (oxidized form 4:2) <=> Butyrate (n-C4:0) + 3 H+ + Ferredoxin (reduced form 4:2)  (cytosol)

4. Allantoate amidohydrolase, EC 3.5.3.9
   Allantoate + 2 H+ + 2 H2O => CO2 + 2 Ammonium + (-)-Ureidoglycolate  (cytosol)
   Genes: WP_040929099.1

5. N-acetyl-D-mannosamine kinase, EC 2.7.1.60
   N-Acetyl-D-mannosamine + ATP => N-Acetyl-D-mannosamine 6-phosphate + ADP + H+  (cytosol)
   Genes: WP_040929454.1

6. N-acetylmannosamine 6-phosphate epimerase, EC 5.1.3.9
   N-Acetyl-D-mannosamine 6-phosphate <=> N-Acetyl-D-glucosamine 6-phosphate  (cytosol)

7. L-fucose isomerase, EC 5.3.1.3
   D Arabinose <=> D-Ribulose  (cytosol)
   Genes: WP_040929106.1

8. Cytidine hydrolase, EC 3.2.2.8
   Cytidine + H2O => Cytosine + D-Ribose  (cytosol)
   Genes: WP_040928172.1

9. Ribokinase, EC 2.7.1.15
   ATP + D-Ribose => ADP + H+ + Alpha-D-Ribose 5-phosphate  (cytosol)
   Genes: WP_040929557.1 or WP_052327226.1

10. Ribose 5-phosphate phosphatase
   H2O + Alpha-D-Ribose 5-phosphate => Phosphate + D-Ribose  (cytosol)
   Genes: WP_040928434.1

11. Deoxyribokinase, EC 2.7.1.15
   ATP + Deoxyribose => 2-Deoxy-D-ribose 5-phosphate + ADP + H+  (cytosol)
   Genes: WP_052327226.1

12. Deoxyribose-phosphate aldolase, EC 4.1.2.4
   2-Deoxy-D-ribose 5-phosphate => Acetaldehyde + Glyceraldehyde 3-phosphate  (cytosol)
   Genes: WP_040928387.1

13. Aldehyde dehydrogenase (acetaldehyde, NAD), EC 1.2.1.5
   Acetaldehyde + H2O + NAD+ => Acetate + 2 H+ + NADH  (cytosol)
   Genes: WP_040928445.1

14. Tagatose-bisphosphate aldolase, EC 4.1.2.40
   D-Tagatose 1,6-biphosphate <=> Dihydroxyacetone phosphate + Glyceraldehyde 3-phosphate  (cytosol)

15. Glycerol-3-phosphate dehydrogenase (NADP), EC 1.1.1.94
   Glycerol 3-phosphate + NADP+ <=> Dihydroxyacetone phosphate + H+ + NADPH  (cytosol)
   Genes: WP_040928144.1

16. Beta-fructofuranosidase, EC 3.2.1.26
   H2O + Sucrose 6-phosphate => D-Fructose + D-Glucose 6-phosphate  (cytosol)
   Genes: WP_052327293.1

17. Hexokinase (D-fructose:ATP), EC 2.7.1.4
   ATP + D-Fructose => ADP + D-Fructose 6-phosphate + H+  (cytosol)

18. D-fructose 6-phosphate phosphatase
   D-Fructose 6-phosphate + H2O => D-Fructose + Phosphate  (cytosol)
   Genes: WP_040928434.1

19. Phosphoglucomutase, EC 5.4.2.5
   D-Glucose 1-phosphate <=> D-Glucose 6-phosphate  (cytosol)
   Genes: WP_040929540.1

20. Alpha,alpha-trehalose-phosphate synthase (UDP-forming), EC 2.4.1.15
   D-Glucose 6-phosphate + UDPglucose => H+ + Alpha,alpha'-Trehalose 6-phosphate + UDP  (cytosol)

21. Trehalose-6-phosphate hydrolase, EC 3.2.1.93
   H2O + Alpha,alpha'-Trehalose 6-phosphate => D-Glucose 6-phosphate + D-Glucose  (cytosol)
   Genes: WP_040929350.1

22. Glucosamine-6-phosphate deaminase, EC 3.5.99.6
   D-Glucosamine 6-phosphate + H2O => D-Fructose 6-phosphate + Ammonium  (cytosol)
   Genes: WP_040929008.1

23. Galactitol-1-phosphate dehydrogenase, EC 1.1.1.251, 1.1.1.
   Galactitol 1-phosphate + NAD+ <=> H+ + NADH + D-Tagatose 6-phosphate  (cytosol)

24. Phosphofructokinase, EC 2.7.1.56
   ATP + D-Tagatose 6-phosphate => ADP + H+ + D-Tagatose 1,6-biphosphate  (cytosol)
   Genes: WP_040928721.1

25. 3-hydroxyadipyl-CoA dehydrogenase (NAD+), EC 1.1.1.35
   (3S)-3-Hydroxyadipyl-CoA + NAD+ <=> H+ + NADH + 3-Oxoadipyl-CoA  (cytosol)

26. Hydroxypyruvate reductase (NADH), EC 1.1.1.81
   H+ + Hydroxypyruvate + NADH => (R)-Glycerate + NAD+  (cytosol)
   Genes: WP_040929100.1

27. Lactaldehyde dehydrogenase, EC 1.2.1.22
   H2O + L-Lactaldehyde + NAD+ => 2 H+ + L-Lactate + NADH  (cytosol)
   Genes: WP_040928445.1

28. Maltodextrin glucosidase (maltoheptaose), EC 3.2.1.20
   H2O + Maltoheptaose => D-Glucose + Maltohexaose  (cytosol)
   Genes: WP_040929350.1

29. Maltodextrin glucosidase (maltohexaose), EC 3.2.1.20
   H2O + Maltohexaose => D-Glucose + Maltopentaose  (cytosol)
   Genes: WP_040929350.1

30. Maltodextrin glucosidase (maltopentaose), EC 3.2.1.74
   H2O + Maltopentaose => D-Glucose + Maltotetraose  (cytosol)
   Genes: WP_040929350.1

31. Maltodextrin glucosidase (maltotetraose)
   H2O + Maltotetraose => D-Glucose + Maltotriose  (cytosol)
   Genes: WP_040929350.1

32. Maltodextrin glucosidase (maltotriose), EC 3.2.1.20
   H2O + Maltotriose => D-Glucose + Maltose  (cytosol)
   Genes: WP_040929350.1

33. Phosphoglycolate phosphatase, EC 3.1.3.18
   2-Phosphoglycolate + H2O => Glycolate + Phosphate  (cytosol)
   Genes: WP_040928634.1

34. Sucrose hydrolyzing enzyme, EC 3.2.1.48
   H2O + Sucrose => D-Fructose + D-Glucose  (cytosol)
   Genes: WP_040929350.1 or WP_052327293.1

35. UDPglucose 4-epimerase, EC 5.1.3.2
   UDPglucose <=> UDPgalactose  (cytosol)
   Genes: WP_040928075.1 or WP_040928635.1

36. Uridine hydrolase, EC 3.2.2.3
   H2O + Uridine => D-Ribose + Uracil  (cytosol)
   Genes: WP_040928172.1

37. Glycerol-3-phosphatase, EC 3.1.3.21
   Glycerol 3-phosphate + H2O => Glycerol + Phosphate  (cytosol)
   Genes: WP_040928434.1

38. Glycerol dehydrogenase, EC 1.1.1.6
   Glycerol + NAD+ => Dihydroxyacetone + H+ + NADH  (cytosol)
   Genes: WP_040929172.1

39. Glycerol kinase, EC 2.7.1.30
   ATP + Glycerol => ADP + Glycerol 3-phosphate + H+  (cytosol)
   Genes: WP_040929342.1

40. Hexokinase (D-mannose:ATP), EC 2.7.1.7
   ATP + D-Mannose => ADP + H+ + D-Mannose 6-phosphate  (cytosol)

41. Mannose 6-phosphate phosphatase
   H2O + D-Mannose 6-phosphate => D-Mannose + Phosphate  (cytosol)
   Genes: WP_040928434.1

Genes: WP_052327235.1, WP_040928445.1, WP_040929099.1, WP_040929454.1, WP_040929106.1, WP_040928172.1, WP_052327226.1, WP_040928387.1, WP_040928434.1, WP_052327293.1, WP_040928144.1, WP_040929008.1, WP_040929172.1, WP_040929342.1, WP_040929100.1, WP_040929350.1, WP_040928721.1, WP_040928634.1, WP_040929540.1, WP_040929557.1, WP_040928075.1, WP_040928635.1